Reactions with no subsystem in Escherichia coli str. K-12 substr. MG1655 (part 21 of 91)
Subsystem of iML1515_RBA (SchubertP/DeleteriousGenes), a genome-scale metabolic model of Escherichia coli str. K-12 substr. MG1655. It holds 5462 reactions and 1613 genes.

- 0.001 N-Formylmethionyl-tRNA [cytosol] + 0.613 GTP [cytosol] + 0.921 H2O [cytosol] + 0.029 L-Alanyl-tRNA(Ala) [cytosol] + 0.012 L-Aspartyl-tRNA(Asp) [cytosol] + 0.01 L-Glutamyl-tRNA(Glu) [cytosol] + 0.017 L-Phenylalanyl-tRNA(Phe) [cytosol] + 0.021 Glycyl-tRNA(Gly) [cytosol] + 0.005 L-Histidyl-tRNA(His) [cytosol] + 0.023 L-Isoleucyl-tRNA(Ile) [cytosol] + 0.005 L-Lysine-tRNA (Lys) [cytosol] + 0.04 L-Leucyl-tRNA(Leu) [cytosol] + 0.014 L-Methionyl-tRNA (Met) [cytosol] + 0.007 L-Asparaginyl-tRNA(Asn) [cytosol] + 0.015 L-Prolyl-tRNA(Pro) [cytosol] + 0.01 L-Glutaminyl-tRNA(Gln) [cytosol] + 0.017 L-Arginyl-tRNA(Arg) [cytosol] + 0.018 L-Seryl-tRNA(Ser) [cytosol] + 0.011 L-Threonyl-tRNA(Thr) [cytosol] + 0.035 L-Valyl-tRNA(Val) [cytosol] + 0.009 L-Tryptophanyl-tRNA(Trp) [cytosol] + 0.008 L-Tyrosyl-tRNA(Tyr) [cytosol] + 0.306 ATP [cytosol] => 0.015 TRNA(Met) [cytosol] + 0.001 L-Methionine [cytosol] + 0.001 Formate [cytosol] + 0.613 GDP [cytosol] + 0.919 Phosphate [cytosol] + 1.226 H+ [cytosol] + 0.029 TRNA(Ala) [cytosol] + 0.012 TRNA(Asp) [cytosol] + 0.01 TRNA (Glu) [cytosol] + 0.017 TRNA(Phe) [cytosol] + 0.021 TRNA(Gly) [cytosol] + 0.005 TRNA(His) [cytosol] + 0.023 TRNA(Ile) [cytosol] + 0.005 TRNA(Lys) [cytosol] + 0.04 TRNA(Leu) [cytosol] + 0.007 TRNA Asn C10H17O10PR2 [cytosol] + 0.015 TRNA(Pro) [cytosol] + 0.01 TRNA(Gln) [cytosol] + 0.017 TRNA(Arg) [cytosol] + 0.018 TRNA(Ser) [cytosol] + 0.011 TRNA(Thr) [cytosol] + 0.035 TRNA(Val) [cytosol] + 0.009 TRNA(Trp) [cytosol] + 0.008 TRNA(Tyr) [cytosol] + 0.306 capacity pm_translation [cytosol] + 0.306 ADP [cytosol] + 0.0306 capacity pm_folding [cytosol] + macromolecule b0831 (P75798) [inner membrane]. production reaction for b0831 (µmol), no gene assigned.
- 0.001 N-Formylmethionyl-tRNA [cytosol] + 0.607 GTP [cytosol] + 0.912 H2O [cytosol] + 0.039 L-Alanyl-tRNA(Ala) [cytosol] + 0.001 L-Cysteinyl-tRNA(Cys) [cytosol] + 0.013 L-Aspartyl-tRNA(Asp) [cytosol] + 0.006 L-Glutamyl-tRNA(Glu) [cytosol] + 0.021 L-Phenylalanyl-tRNA(Phe) [cytosol] + 0.023 Glycyl-tRNA(Gly) [cytosol] + 0.005 L-Histidyl-tRNA(His) [cytosol] + 0.027 L-Isoleucyl-tRNA(Ile) [cytosol] + 0.004 L-Lysine-tRNA (Lys) [cytosol] + 0.037 L-Leucyl-tRNA(Leu) [cytosol] + 0.009 L-Methionyl-tRNA (Met) [cytosol] + 0.01 L-Asparaginyl-tRNA(Asn) [cytosol] + 0.014 L-Prolyl-tRNA(Pro) [cytosol] + 0.008 L-Glutaminyl-tRNA(Gln) [cytosol] + 0.02 L-Arginyl-tRNA(Arg) [cytosol] + 0.015 L-Seryl-tRNA(Ser) [cytosol] + 0.011 L-Threonyl-tRNA(Thr) [cytosol] + 0.027 L-Valyl-tRNA(Val) [cytosol] + 0.008 L-Tryptophanyl-tRNA(Trp) [cytosol] + 0.005 L-Tyrosyl-tRNA(Tyr) [cytosol] + 0.303 ATP [cytosol] => 0.01 TRNA(Met) [cytosol] + 0.001 L-Methionine [cytosol] + 0.001 Formate [cytosol] + 0.607 GDP [cytosol] + 0.91 Phosphate [cytosol] + 1.214 H+ [cytosol] + 0.039 TRNA(Ala) [cytosol] + 0.001 TRNA(Cys) [cytosol] + 0.013 TRNA(Asp) [cytosol] + 0.006 TRNA (Glu) [cytosol] + 0.021 TRNA(Phe) [cytosol] + 0.023 TRNA(Gly) [cytosol] + 0.005 TRNA(His) [cytosol] + 0.027 TRNA(Ile) [cytosol] + 0.004 TRNA(Lys) [cytosol] + 0.037 TRNA(Leu) [cytosol] + 0.01 TRNA Asn C10H17O10PR2 [cytosol] + 0.014 TRNA(Pro) [cytosol] + 0.008 TRNA(Gln) [cytosol] + 0.02 TRNA(Arg) [cytosol] + 0.015 TRNA(Ser) [cytosol] + 0.011 TRNA(Thr) [cytosol] + 0.027 TRNA(Val) [cytosol] + 0.008 TRNA(Trp) [cytosol] + 0.005 TRNA(Tyr) [cytosol] + 0.303 capacity pm_translation [cytosol] + 0.303 ADP [cytosol] + 0.0303 capacity pm_folding [cytosol] + macromolecule b0832 (P75799) [inner membrane]. production reaction for b0832 (µmol), no gene assigned.
- 0.001 N-Formylmethionyl-tRNA [cytosol] + 0.801 GTP [cytosol] + 2.803 H2O [cytosol] + 0.04 L-Alanyl-tRNA(Ala) [cytosol] + 0.001 L-Cysteinyl-tRNA(Cys) [cytosol] + 0.021 L-Aspartyl-tRNA(Asp) [cytosol] + 0.019 L-Glutamyl-tRNA(Glu) [cytosol] + 0.023 L-Phenylalanyl-tRNA(Phe) [cytosol] + 0.037 Glycyl-tRNA(Gly) [cytosol] + 0.004 L-Histidyl-tRNA(His) [cytosol] + 0.017 L-Isoleucyl-tRNA(Ile) [cytosol] + 0.026 L-Lysine-tRNA (Lys) [cytosol] + 0.038 L-Leucyl-tRNA(Leu) [cytosol] + 0.012 L-Methionyl-tRNA (Met) [cytosol] + 0.017 L-Asparaginyl-tRNA(Asn) [cytosol] + 0.014 L-Prolyl-tRNA(Pro) [cytosol] + 0.017 L-Glutaminyl-tRNA(Gln) [cytosol] + 0.015 L-Arginyl-tRNA(Arg) [cytosol] + 0.025 L-Seryl-tRNA(Ser) [cytosol] + 0.029 L-Threonyl-tRNA(Thr) [cytosol] + 0.029 L-Valyl-tRNA(Val) [cytosol] + 0.008 L-Tryptophanyl-tRNA(Trp) [cytosol] + 0.008 L-Tyrosyl-tRNA(Tyr) [cytosol] + 2 ATP [cytosol] => 0.013 TRNA(Met) [cytosol] + 0.001 L-Methionine [cytosol] + 0.001 Formate [cytosol] + 0.801 GDP [cytosol] + 2.801 Phosphate [cytosol] + 3.202 H+ [cytosol] + 0.04 TRNA(Ala) [cytosol] + 0.001 TRNA(Cys) [cytosol] + 0.021 TRNA(Asp) [cytosol] + 0.019 TRNA (Glu) [cytosol] + 0.023 TRNA(Phe) [cytosol] + 0.037 TRNA(Gly) [cytosol] + 0.004 TRNA(His) [cytosol] + 0.017 TRNA(Ile) [cytosol] + 0.026 TRNA(Lys) [cytosol] + 0.038 TRNA(Leu) [cytosol] + 0.017 TRNA Asn C10H17O10PR2 [cytosol] + 0.014 TRNA(Pro) [cytosol] + 0.017 TRNA(Gln) [cytosol] + 0.015 TRNA(Arg) [cytosol] + 0.025 TRNA(Ser) [cytosol] + 0.029 TRNA(Thr) [cytosol] + 0.029 TRNA(Val) [cytosol] + 0.008 TRNA(Trp) [cytosol] + 0.008 TRNA(Tyr) [cytosol] + 0.4 capacity pm_translation [cytosol] + 2 ADP [cytosol] + 0.04 capacity pm_folding [cytosol] + 0.4 capacity pm_secretion [cytosol] + macromolecule b0839 (P08506) [periplasm]. production reaction for b0839 (µmol), no gene assigned.
- 2 macromolecule b0839 (P08506) [periplasm] + 101.281 fwd efficiency MDDCP4pp_iso3_enzyme [cytosol] => 0.8 compartment density for p [periplasm] + 0.8 compartment density for cell [cell]. MDDCP4pp_iso3_enzyme concentration (µmol), encoded by dacC.
- 2 macromolecule b0839 (P08506) [periplasm] + 101.281 fwd efficiency MDDCP2pp_iso3_enzyme [cytosol] => 0.8 compartment density for p [periplasm] + 0.8 compartment density for cell [cell]. MDDCP2pp_iso3_enzyme concentration (µmol), encoded by dacC.
- 2 macromolecule b0839 (P08506) [periplasm] + 101.281 fwd efficiency MDDCP1pp_iso3_enzyme [cytosol] => 0.8 compartment density for p [periplasm] + 0.8 compartment density for cell [cell]. MDDCP1pp_iso3_enzyme concentration (µmol), encoded by dacC.
- 2 macromolecule b0839 (P08506) [periplasm] + 101.281 fwd efficiency MDDCP3pp_iso3_enzyme [cytosol] => 0.8 compartment density for p [periplasm] + 0.8 compartment density for cell [cell]. MDDCP3pp_iso3_enzyme concentration (µmol), encoded by dacC.
- 2 macromolecule b0839 (P08506) [periplasm] + 101.281 fwd efficiency MDDCP5pp_iso3_enzyme [cytosol] => 0.8 compartment density for p [periplasm] + 0.8 compartment density for cell [cell]. MDDCP5pp_iso3_enzyme concentration (µmol), encoded by dacC.
- 0.001 N-Formylmethionyl-tRNA + 0.397 GTP + 0.597 H2O + 0.019 L-Alanyl-tRNA(Ala) + 0.003 L-Cysteinyl-tRNA(Cys) + 0.008 L-Aspartyl-tRNA(Asp) + 0.002 L-Glutamyl-tRNA(Glu) + 0.011 L-Phenylalanyl-tRNA(Phe) + 0.012 Glycyl-tRNA(Gly) + 0.008 L-Histidyl-tRNA(His) + 0.015 L-Isoleucyl-tRNA(Ile) + 0.004 L-Lysine-tRNA (Lys) + 0.032 L-Leucyl-tRNA(Leu) + 0.007 L-Methionyl-tRNA (Met) + 0.005 L-Asparaginyl-tRNA(Asn) + 0.008 L-Prolyl-tRNA(Pro) + 0.006 L-Glutaminyl-tRNA(Gln) + 0.008 L-Arginyl-tRNA(Arg) + 0.013 L-Seryl-tRNA(Ser) + 0.006 L-Threonyl-tRNA(Thr) + 0.016 L-Valyl-tRNA(Val) + 0.011 L-Tryptophanyl-tRNA(Trp) + 0.004 L-Tyrosyl-tRNA(Tyr) + 0.198 ATP => 0.008 TRNA(Met) + 0.001 L-Methionine + 0.001 Formate + 0.397 GDP + 0.595 Phosphate + 0.794 H+ + 0.019 TRNA(Ala) + 0.003 TRNA(Cys) + 0.008 TRNA(Asp) + 0.002 TRNA (Glu) + 0.011 TRNA(Phe) + 0.012 TRNA(Gly) + 0.008 TRNA(His) + 0.015 TRNA(Ile) + 0.004 TRNA(Lys) + 0.032 TRNA(Leu) + 0.005 TRNA Asn C10H17O10PR2 + 0.008 TRNA(Pro) + 0.006 TRNA(Gln) + 0.008 TRNA(Arg) + 0.013 TRNA(Ser) + 0.006 TRNA(Thr) + 0.016 TRNA(Val) + 0.011 TRNA(Trp) + 0.004 TRNA(Tyr) + 0.198 capacity pm_translation + 0.198 ADP + 0.0198 capacity pm_folding + macromolecule b0841 (P75806) in the cytosol. production reaction for b0841 (µmol), no gene assigned.
- macromolecule b0841 (P75806) [cytosol] + 8.69616 fwd efficiency UDCPDPpp_iso1_enzyme [cytosol] => 0.198 compartment density for c [cytosol] + 0.198 compartment density for cell [cell]. UDCPDPpp_iso1_enzyme concentration (µmol), encoded by ybjG.
- macromolecule b0841 (P75806) [cytosol] + 8.69616 fwd efficiency UDCPDP_iso1_enzyme [cytosol] => 0.198 compartment density for c [cytosol] + 0.198 compartment density for cell [cell]. UDCPDP_iso1_enzyme concentration (µmol), encoded by ybjG.
- 0.001 N-Formylmethionyl-tRNA [cytosol] + 0.821 GTP [cytosol] + 1.233 H2O [cytosol] + 0.047 L-Alanyl-tRNA(Ala) [cytosol] + 0.004 L-Cysteinyl-tRNA(Cys) [cytosol] + 0.006 L-Aspartyl-tRNA(Asp) [cytosol] + 0.014 L-Glutamyl-tRNA(Glu) [cytosol] + 0.021 L-Phenylalanyl-tRNA(Phe) [cytosol] + 0.042 Glycyl-tRNA(Gly) [cytosol] + 0.004 L-Histidyl-tRNA(His) [cytosol] + 0.035 L-Isoleucyl-tRNA(Ile) [cytosol] + 0.01 L-Lysine-tRNA (Lys) [cytosol] + 0.067 L-Leucyl-tRNA(Leu) [cytosol] + 0.018 L-Methionyl-tRNA (Met) [cytosol] + 0.013 L-Asparaginyl-tRNA(Asn) [cytosol] + 0.013 L-Prolyl-tRNA(Pro) [cytosol] + 0.016 L-Glutaminyl-tRNA(Gln) [cytosol] + 0.015 L-Arginyl-tRNA(Arg) [cytosol] + 0.023 L-Seryl-tRNA(Ser) [cytosol] + 0.016 L-Threonyl-tRNA(Thr) [cytosol] + 0.026 L-Valyl-tRNA(Val) [cytosol] + 0.01 L-Tryptophanyl-tRNA(Trp) [cytosol] + 0.01 L-Tyrosyl-tRNA(Tyr) [cytosol] + 0.41 ATP [cytosol] => 0.019 TRNA(Met) [cytosol] + 0.001 L-Methionine [cytosol] + 0.001 Formate [cytosol] + 0.821 GDP [cytosol] + 1.231 Phosphate [cytosol] + 1.642 H+ [cytosol] + 0.047 TRNA(Ala) [cytosol] + 0.004 TRNA(Cys) [cytosol] + 0.006 TRNA(Asp) [cytosol] + 0.014 TRNA (Glu) [cytosol] + 0.021 TRNA(Phe) [cytosol] + 0.042 TRNA(Gly) [cytosol] + 0.004 TRNA(His) [cytosol] + 0.035 TRNA(Ile) [cytosol] + 0.01 TRNA(Lys) [cytosol] + 0.067 TRNA(Leu) [cytosol] + 0.013 TRNA Asn C10H17O10PR2 [cytosol] + 0.013 TRNA(Pro) [cytosol] + 0.016 TRNA(Gln) [cytosol] + 0.015 TRNA(Arg) [cytosol] + 0.023 TRNA(Ser) [cytosol] + 0.016 TRNA(Thr) [cytosol] + 0.026 TRNA(Val) [cytosol] + 0.01 TRNA(Trp) [cytosol] + 0.01 TRNA(Tyr) [cytosol] + 0.41 capacity pm_translation [cytosol] + 0.41 ADP [cytosol] + 0.041 capacity pm_folding [cytosol] + macromolecule b0842 (P0AEY8) [inner membrane]. production reaction for b0842 (µmol), no gene assigned.
- macromolecule b0842 (P0AEY8) [inner membrane] + 15.84 fwd efficiency Kt3pp_iso2_enzyme [cytosol] => 0.41 compartment density for im [inner membrane] + 0.41 compartment density for cell [cell]. Kt3pp_iso2_enzyme concentration (µmol), encoded by mdfA.
- macromolecule b0842 (P0AEY8) [inner membrane] + 15.84 fwd efficiency NAt3pp_iso1_enzyme [cytosol] => 0.41 compartment density for im [inner membrane] + 0.41 compartment density for cell [cell]. NAt3pp_iso1_enzyme concentration (µmol), encoded by mdfA.
- 0.001 N-Formylmethionyl-tRNA + 0.543 GTP + 0.816 H2O + 0.025 L-Alanyl-tRNA(Ala) + 0.001 L-Cysteinyl-tRNA(Cys) + 0.02 L-Aspartyl-tRNA(Asp) + 0.019 L-Glutamyl-tRNA(Glu) + 0.016 L-Phenylalanyl-tRNA(Phe) + 0.022 Glycyl-tRNA(Gly) + 0.006 L-Histidyl-tRNA(His) + 0.018 L-Isoleucyl-tRNA(Ile) + 0.016 L-Lysine-tRNA (Lys) + 0.02 L-Leucyl-tRNA(Leu) + 0.009 L-Methionyl-tRNA (Met) + 0.015 L-Asparaginyl-tRNA(Asn) + 0.005 L-Prolyl-tRNA(Pro) + 0.013 L-Glutaminyl-tRNA(Gln) + 0.009 L-Arginyl-tRNA(Arg) + 0.014 L-Seryl-tRNA(Ser) + 0.007 L-Threonyl-tRNA(Thr) + 0.024 L-Valyl-tRNA(Val) + 0.002 L-Tryptophanyl-tRNA(Trp) + 0.01 L-Tyrosyl-tRNA(Tyr) + 0.001 Magnesium + 0.271 ATP => 0.01 TRNA(Met) + 0.001 L-Methionine + 0.001 Formate + 0.543 GDP + 0.814 Phosphate + 1.086 H+ + 0.025 TRNA(Ala) + 0.001 TRNA(Cys) + 0.02 TRNA(Asp) + 0.019 TRNA (Glu) + 0.016 TRNA(Phe) + 0.022 TRNA(Gly) + 0.006 TRNA(His) + 0.018 TRNA(Ile) + 0.016 TRNA(Lys) + 0.02 TRNA(Leu) + 0.015 TRNA Asn C10H17O10PR2 + 0.005 TRNA(Pro) + 0.013 TRNA(Gln) + 0.009 TRNA(Arg) + 0.014 TRNA(Ser) + 0.007 TRNA(Thr) + 0.024 TRNA(Val) + 0.002 TRNA(Trp) + 0.01 TRNA(Tyr) + 0.271 capacity pm_translation + 0.271 ADP + 0.0271 capacity pm_folding + macromolecule b0844 (P75809) in the cytosol. production reaction for b0844 (µmol), no gene assigned.
- macromolecule b0844 (P75809) [cytosol] + 0.265123 fwd efficiency PMDPHT_iso1_enzyme [cytosol] => 0.271 compartment density for c [cytosol] + 0.271 compartment density for cell [cell]. PMDPHT_iso1_enzyme concentration (µmol), encoded by ybjI.
- macromolecule b0844 (P75809) [cytosol] + 34.7846 fwd efficiency ACP1_FMN_iso2_enzyme [cytosol] => 0.271 compartment density for c [cytosol] + 0.271 compartment density for cell [cell]. ACP1_FMN_iso2_enzyme concentration (µmol), encoded by ybjI.
- 0.001 N-Formylmethionyl-tRNA [cytosol] + 0.741 GTP [cytosol] + 2.593 H2O [cytosol] + 0.041 L-Alanyl-tRNA(Ala) [cytosol] + 0.002 L-Cysteinyl-tRNA(Cys) [cytosol] + 0.028 L-Aspartyl-tRNA(Asp) [cytosol] + 0.018 L-Glutamyl-tRNA(Glu) [cytosol] + 0.016 L-Phenylalanyl-tRNA(Phe) [cytosol] + 0.021 Glycyl-tRNA(Gly) [cytosol] + 0.005 L-Histidyl-tRNA(His) [cytosol] + 0.013 L-Isoleucyl-tRNA(Ile) [cytosol] + 0.032 L-Lysine-tRNA (Lys) [cytosol] + 0.036 L-Leucyl-tRNA(Leu) [cytosol] + 0.007 L-Methionyl-tRNA (Met) [cytosol] + 0.022 L-Asparaginyl-tRNA(Asn) [cytosol] + 0.021 L-Prolyl-tRNA(Pro) [cytosol] + 0.007 L-Glutaminyl-tRNA(Gln) [cytosol] + 0.01 L-Arginyl-tRNA(Arg) [cytosol] + 0.02 L-Seryl-tRNA(Ser) [cytosol] + 0.017 L-Threonyl-tRNA(Thr) [cytosol] + 0.033 L-Valyl-tRNA(Val) [cytosol] + 0.008 L-Tryptophanyl-tRNA(Trp) [cytosol] + 0.013 L-Tyrosyl-tRNA(Tyr) [cytosol] + 1.85 ATP [cytosol] => 0.008 TRNA(Met) [cytosol] + 0.001 L-Methionine [cytosol] + 0.001 Formate [cytosol] + 0.741 GDP [cytosol] + 2.591 Phosphate [cytosol] + 2.962 H+ [cytosol] + 0.041 TRNA(Ala) [cytosol] + 0.002 TRNA(Cys) [cytosol] + 0.028 TRNA(Asp) [cytosol] + 0.018 TRNA (Glu) [cytosol] + 0.016 TRNA(Phe) [cytosol] + 0.021 TRNA(Gly) [cytosol] + 0.005 TRNA(His) [cytosol] + 0.013 TRNA(Ile) [cytosol] + 0.032 TRNA(Lys) [cytosol] + 0.036 TRNA(Leu) [cytosol] + 0.022 TRNA Asn C10H17O10PR2 [cytosol] + 0.021 TRNA(Pro) [cytosol] + 0.007 TRNA(Gln) [cytosol] + 0.01 TRNA(Arg) [cytosol] + 0.02 TRNA(Ser) [cytosol] + 0.017 TRNA(Thr) [cytosol] + 0.033 TRNA(Val) [cytosol] + 0.008 TRNA(Trp) [cytosol] + 0.013 TRNA(Tyr) [cytosol] + 0.37 capacity pm_translation [cytosol] + 1.85 ADP [cytosol] + 0.037 capacity pm_folding [cytosol] + 0.37 capacity pm_secretion [cytosol] + macromolecule b0854 (P31133) [inner membrane]. production reaction for b0854 (µmol), no gene assigned.
- 50 macromolecule b0854 (P31133) [inner membrane] + 2 macromolecule b0855 (P31134) [inner membrane] + macromolecule b0856 (P31135) [inner membrane] + macromolecule b0857 (P0AFL1) [inner membrane] + 39.6 fwd efficiency PTRCabcpp_iso1_enzyme [cytosol] => 19.852 compartment density for im [inner membrane] + 19.852 compartment density for cell [cell]. PTRCabcpp_iso1_enzyme concentration (µmol), encoded by potF and potG and potH and potI.
- 0.001 N-Formylmethionyl-tRNA [cytosol] + 0.755 GTP [cytosol] + 1.134 H2O [cytosol] + 0.029 L-Alanyl-tRNA(Ala) [cytosol] + 0.006 L-Cysteinyl-tRNA(Cys) [cytosol] + 0.02 L-Aspartyl-tRNA(Asp) [cytosol] + 0.026 L-Glutamyl-tRNA(Glu) [cytosol] + 0.01 L-Phenylalanyl-tRNA(Phe) [cytosol] + 0.027 Glycyl-tRNA(Gly) [cytosol] + 0.012 L-Histidyl-tRNA(His) [cytosol] + 0.018 L-Isoleucyl-tRNA(Ile) [cytosol] + 0.02 L-Lysine-tRNA (Lys) [cytosol] + 0.043 L-Leucyl-tRNA(Leu) [cytosol] + 0.016 L-Methionyl-tRNA (Met) [cytosol] + 0.011 L-Asparaginyl-tRNA(Asn) [cytosol] + 0.021 L-Prolyl-tRNA(Pro) [cytosol] + 0.019 L-Glutaminyl-tRNA(Gln) [cytosol] + 0.023 L-Arginyl-tRNA(Arg) [cytosol] + 0.018 L-Seryl-tRNA(Ser) [cytosol] + 0.013 L-Threonyl-tRNA(Thr) [cytosol] + 0.035 L-Valyl-tRNA(Val) [cytosol] + 0.002 L-Tryptophanyl-tRNA(Trp) [cytosol] + 0.008 L-Tyrosyl-tRNA(Tyr) [cytosol] + 0.377 ATP [cytosol] => 0.017 TRNA(Met) [cytosol] + 0.001 L-Methionine [cytosol] + 0.001 Formate [cytosol] + 0.755 GDP [cytosol] + 1.132 Phosphate [cytosol] + 1.51 H+ [cytosol] + 0.029 TRNA(Ala) [cytosol] + 0.006 TRNA(Cys) [cytosol] + 0.02 TRNA(Asp) [cytosol] + 0.026 TRNA (Glu) [cytosol] + 0.01 TRNA(Phe) [cytosol] + 0.027 TRNA(Gly) [cytosol] + 0.012 TRNA(His) [cytosol] + 0.018 TRNA(Ile) [cytosol] + 0.02 TRNA(Lys) [cytosol] + 0.043 TRNA(Leu) [cytosol] + 0.011 TRNA Asn C10H17O10PR2 [cytosol] + 0.021 TRNA(Pro) [cytosol] + 0.019 TRNA(Gln) [cytosol] + 0.023 TRNA(Arg) [cytosol] + 0.018 TRNA(Ser) [cytosol] + 0.013 TRNA(Thr) [cytosol] + 0.035 TRNA(Val) [cytosol] + 0.002 TRNA(Trp) [cytosol] + 0.008 TRNA(Tyr) [cytosol] + 0.377 capacity pm_translation [cytosol] + 0.377 ADP [cytosol] + 0.0377 capacity pm_folding [cytosol] + macromolecule b0855 (P31134) [inner membrane]. production reaction for b0855 (µmol), no gene assigned.
- 0.001 N-Formylmethionyl-tRNA [cytosol] + 0.635 GTP [cytosol] + 0.954 H2O [cytosol] + 0.025 L-Alanyl-tRNA(Ala) [cytosol] + 0.002 L-Cysteinyl-tRNA(Cys) [cytosol] + 0.009 L-Aspartyl-tRNA(Asp) [cytosol] + 0.009 L-Glutamyl-tRNA(Glu) [cytosol] + 0.017 L-Phenylalanyl-tRNA(Phe) [cytosol] + 0.02 Glycyl-tRNA(Gly) [cytosol] + 0.006 L-Histidyl-tRNA(His) [cytosol] + 0.031 L-Isoleucyl-tRNA(Ile) [cytosol] + 0.011 L-Lysine-tRNA (Lys) [cytosol] + 0.054 L-Leucyl-tRNA(Leu) [cytosol] + 0.01 L-Methionyl-tRNA (Met) [cytosol] + 0.01 L-Asparaginyl-tRNA(Asn) [cytosol] + 0.021 L-Prolyl-tRNA(Pro) [cytosol] + 0.011 L-Glutaminyl-tRNA(Gln) [cytosol] + 0.008 L-Arginyl-tRNA(Arg) [cytosol] + 0.016 L-Seryl-tRNA(Ser) [cytosol] + 0.013 L-Threonyl-tRNA(Thr) [cytosol] + 0.023 L-Valyl-tRNA(Val) [cytosol] + 0.01 L-Tryptophanyl-tRNA(Trp) [cytosol] + 0.011 L-Tyrosyl-tRNA(Tyr) [cytosol] + 0.317 ATP [cytosol] => 0.011 TRNA(Met) [cytosol] + 0.001 L-Methionine [cytosol] + 0.001 Formate [cytosol] + 0.635 GDP [cytosol] + 0.952 Phosphate [cytosol] + 1.27 H+ [cytosol] + 0.025 TRNA(Ala) [cytosol] + 0.002 TRNA(Cys) [cytosol] + 0.009 TRNA(Asp) [cytosol] + 0.009 TRNA (Glu) [cytosol] + 0.017 TRNA(Phe) [cytosol] + 0.02 TRNA(Gly) [cytosol] + 0.006 TRNA(His) [cytosol] + 0.031 TRNA(Ile) [cytosol] + 0.011 TRNA(Lys) [cytosol] + 0.054 TRNA(Leu) [cytosol] + 0.01 TRNA Asn C10H17O10PR2 [cytosol] + 0.021 TRNA(Pro) [cytosol] + 0.011 TRNA(Gln) [cytosol] + 0.008 TRNA(Arg) [cytosol] + 0.016 TRNA(Ser) [cytosol] + 0.013 TRNA(Thr) [cytosol] + 0.023 TRNA(Val) [cytosol] + 0.01 TRNA(Trp) [cytosol] + 0.011 TRNA(Tyr) [cytosol] + 0.317 capacity pm_translation [cytosol] + 0.317 ADP [cytosol] + 0.0317 capacity pm_folding [cytosol] + macromolecule b0856 (P31135) [inner membrane]. production reaction for b0856 (µmol), no gene assigned.
- 0.001 N-Formylmethionyl-tRNA [cytosol] + 0.563 GTP [cytosol] + 0.846 H2O [cytosol] + 0.036 L-Alanyl-tRNA(Ala) [cytosol] + 0.002 L-Cysteinyl-tRNA(Cys) [cytosol] + 0.009 L-Aspartyl-tRNA(Asp) [cytosol] + 0.006 L-Glutamyl-tRNA(Glu) [cytosol] + 0.015 L-Phenylalanyl-tRNA(Phe) [cytosol] + 0.02 Glycyl-tRNA(Gly) [cytosol] + 0.002 L-Histidyl-tRNA(His) [cytosol] + 0.023 L-Isoleucyl-tRNA(Ile) [cytosol] + 0.003 L-Lysine-tRNA (Lys) [cytosol] + 0.039 L-Leucyl-tRNA(Leu) [cytosol] + 0.014 L-Methionyl-tRNA (Met) [cytosol] + 0.006 L-Asparaginyl-tRNA(Asn) [cytosol] + 0.012 L-Prolyl-tRNA(Pro) [cytosol] + 0.002 L-Glutaminyl-tRNA(Gln) [cytosol] + 0.018 L-Arginyl-tRNA(Arg) [cytosol] + 0.018 L-Seryl-tRNA(Ser) [cytosol] + 0.017 L-Threonyl-tRNA(Thr) [cytosol] + 0.026 L-Valyl-tRNA(Val) [cytosol] + 0.008 L-Tryptophanyl-tRNA(Trp) [cytosol] + 0.005 L-Tyrosyl-tRNA(Tyr) [cytosol] + 0.281 ATP [cytosol] => 0.015 TRNA(Met) [cytosol] + 0.001 L-Methionine [cytosol] + 0.001 Formate [cytosol] + 0.563 GDP [cytosol] + 0.844 Phosphate [cytosol] + 1.126 H+ [cytosol] + 0.036 TRNA(Ala) [cytosol] + 0.002 TRNA(Cys) [cytosol] + 0.009 TRNA(Asp) [cytosol] + 0.006 TRNA (Glu) [cytosol] + 0.015 TRNA(Phe) [cytosol] + 0.02 TRNA(Gly) [cytosol] + 0.002 TRNA(His) [cytosol] + 0.023 TRNA(Ile) [cytosol] + 0.003 TRNA(Lys) [cytosol] + 0.039 TRNA(Leu) [cytosol] + 0.006 TRNA Asn C10H17O10PR2 [cytosol] + 0.012 TRNA(Pro) [cytosol] + 0.002 TRNA(Gln) [cytosol] + 0.018 TRNA(Arg) [cytosol] + 0.018 TRNA(Ser) [cytosol] + 0.017 TRNA(Thr) [cytosol] + 0.026 TRNA(Val) [cytosol] + 0.008 TRNA(Trp) [cytosol] + 0.005 TRNA(Tyr) [cytosol] + 0.281 capacity pm_translation [cytosol] + 0.281 ADP [cytosol] + 0.0281 capacity pm_folding [cytosol] + macromolecule b0857 (P0AFL1) [inner membrane]. production reaction for b0857 (µmol), no gene assigned.
- 0.001 N-Formylmethionyl-tRNA [cytosol] + 0.487 GTP [cytosol] + 1.704 H2O [cytosol] + 0.025 L-Alanyl-tRNA(Ala) [cytosol] + 0.002 L-Cysteinyl-tRNA(Cys) [cytosol] + 0.016 L-Aspartyl-tRNA(Asp) [cytosol] + 0.011 L-Glutamyl-tRNA(Glu) [cytosol] + 0.014 L-Phenylalanyl-tRNA(Phe) [cytosol] + 0.016 Glycyl-tRNA(Gly) [cytosol] + 0.003 L-Histidyl-tRNA(His) [cytosol] + 0.015 L-Isoleucyl-tRNA(Ile) [cytosol] + 0.022 L-Lysine-tRNA (Lys) [cytosol] + 0.017 L-Leucyl-tRNA(Leu) [cytosol] + 0.004 L-Methionyl-tRNA (Met) [cytosol] + 0.013 L-Asparaginyl-tRNA(Asn) [cytosol] + 0.01 L-Prolyl-tRNA(Pro) [cytosol] + 0.012 L-Glutaminyl-tRNA(Gln) [cytosol] + 0.005 L-Arginyl-tRNA(Arg) [cytosol] + 0.013 L-Seryl-tRNA(Ser) [cytosol] + 0.018 L-Threonyl-tRNA(Thr) [cytosol] + 0.015 L-Valyl-tRNA(Val) [cytosol] + 0.002 L-Tryptophanyl-tRNA(Trp) [cytosol] + 0.01 L-Tyrosyl-tRNA(Tyr) [cytosol] + 1.215 ATP [cytosol] => 0.005 TRNA(Met) [cytosol] + 0.001 L-Methionine [cytosol] + 0.001 Formate [cytosol] + 0.487 GDP [cytosol] + 1.702 Phosphate [cytosol] + 1.946 H+ [cytosol] + 0.025 TRNA(Ala) [cytosol] + 0.002 TRNA(Cys) [cytosol] + 0.016 TRNA(Asp) [cytosol] + 0.011 TRNA (Glu) [cytosol] + 0.014 TRNA(Phe) [cytosol] + 0.016 TRNA(Gly) [cytosol] + 0.003 TRNA(His) [cytosol] + 0.015 TRNA(Ile) [cytosol] + 0.022 TRNA(Lys) [cytosol] + 0.017 TRNA(Leu) [cytosol] + 0.013 TRNA Asn C10H17O10PR2 [cytosol] + 0.01 TRNA(Pro) [cytosol] + 0.012 TRNA(Gln) [cytosol] + 0.005 TRNA(Arg) [cytosol] + 0.013 TRNA(Ser) [cytosol] + 0.018 TRNA(Thr) [cytosol] + 0.015 TRNA(Val) [cytosol] + 0.002 TRNA(Trp) [cytosol] + 0.01 TRNA(Tyr) [cytosol] + 0.243 capacity pm_translation [cytosol] + 1.215 ADP [cytosol] + 0.0243 capacity pm_folding [cytosol] + 0.243 capacity pm_secretion [cytosol] + macromolecule b0860 (P30860) [inner membrane]. production reaction for b0860 (µmol), no gene assigned.
- 50 macromolecule b0860 (P30860) [inner membrane] + macromolecule b0861 (P0AE30) [inner membrane] + macromolecule b0862 (P0AE34) [inner membrane] + 50 macromolecule b0863 (P30859) [inner membrane] + 2 macromolecule b0864 (P0AAF6) [inner membrane] + 39.6 fwd efficiency ARGabcpp_iso1_enzyme [cytosol] => 25.244 compartment density for im [inner membrane] + 25.244 compartment density for cell [cell]. ARGabcpp_iso1_enzyme concentration (µmol), encoded by artJ and artM and artQ and artI and artP.
- 0.001 N-Formylmethionyl-tRNA [cytosol] + 0.445 GTP [cytosol] + 0.669 H2O [cytosol] + 0.018 L-Alanyl-tRNA(Ala) [cytosol] + 0.002 L-Cysteinyl-tRNA(Cys) [cytosol] + 0.002 L-Aspartyl-tRNA(Asp) [cytosol] + 0.009 L-Glutamyl-tRNA(Glu) [cytosol] + 0.01 L-Phenylalanyl-tRNA(Phe) [cytosol] + 0.013 Glycyl-tRNA(Gly) [cytosol] + 0.002 L-Histidyl-tRNA(His) [cytosol] + 0.016 L-Isoleucyl-tRNA(Ile) [cytosol] + 0.007 L-Lysine-tRNA (Lys) [cytosol] + 0.042 L-Leucyl-tRNA(Leu) [cytosol] + 0.008 L-Methionyl-tRNA (Met) [cytosol] + 0.004 L-Asparaginyl-tRNA(Asn) [cytosol] + 0.009 L-Prolyl-tRNA(Pro) [cytosol] + 0.007 L-Glutaminyl-tRNA(Gln) [cytosol] + 0.008 L-Arginyl-tRNA(Arg) [cytosol] + 0.015 L-Seryl-tRNA(Ser) [cytosol] + 0.018 L-Threonyl-tRNA(Thr) [cytosol] + 0.014 L-Valyl-tRNA(Val) [cytosol] + 0.004 L-Tryptophanyl-tRNA(Trp) [cytosol] + 0.014 L-Tyrosyl-tRNA(Tyr) [cytosol] + 0.222 ATP [cytosol] => 0.009 TRNA(Met) [cytosol] + 0.001 L-Methionine [cytosol] + 0.001 Formate [cytosol] + 0.445 GDP [cytosol] + 0.667 Phosphate [cytosol] + 0.89 H+ [cytosol] + 0.018 TRNA(Ala) [cytosol] + 0.002 TRNA(Cys) [cytosol] + 0.002 TRNA(Asp) [cytosol] + 0.009 TRNA (Glu) [cytosol] + 0.01 TRNA(Phe) [cytosol] + 0.013 TRNA(Gly) [cytosol] + 0.002 TRNA(His) [cytosol] + 0.016 TRNA(Ile) [cytosol] + 0.007 TRNA(Lys) [cytosol] + 0.042 TRNA(Leu) [cytosol] + 0.004 TRNA Asn C10H17O10PR2 [cytosol] + 0.009 TRNA(Pro) [cytosol] + 0.007 TRNA(Gln) [cytosol] + 0.008 TRNA(Arg) [cytosol] + 0.015 TRNA(Ser) [cytosol] + 0.018 TRNA(Thr) [cytosol] + 0.014 TRNA(Val) [cytosol] + 0.004 TRNA(Trp) [cytosol] + 0.014 TRNA(Tyr) [cytosol] + 0.222 capacity pm_translation [cytosol] + 0.222 ADP [cytosol] + 0.0222 capacity pm_folding [cytosol] + macromolecule b0861 (P0AE30) [inner membrane]. production reaction for b0861 (µmol), no gene assigned.
- 0.001 N-Formylmethionyl-tRNA [cytosol] + 0.477 GTP [cytosol] + 0.717 H2O [cytosol] + 0.027 L-Alanyl-tRNA(Ala) [cytosol] + 0.002 L-Cysteinyl-tRNA(Cys) [cytosol] + 0.006 L-Aspartyl-tRNA(Asp) [cytosol] + 0.007 L-Glutamyl-tRNA(Glu) [cytosol] + 0.014 L-Phenylalanyl-tRNA(Phe) [cytosol] + 0.015 Glycyl-tRNA(Gly) [cytosol] + 0.001 L-Histidyl-tRNA(His) [cytosol] + 0.016 L-Isoleucyl-tRNA(Ile) [cytosol] + 0.006 L-Lysine-tRNA (Lys) [cytosol] + 0.038 L-Leucyl-tRNA(Leu) [cytosol] + 0.007 L-Methionyl-tRNA (Met) [cytosol] + 0.005 L-Asparaginyl-tRNA(Asn) [cytosol] + 0.01 L-Prolyl-tRNA(Pro) [cytosol] + 0.011 L-Glutaminyl-tRNA(Gln) [cytosol] + 0.011 L-Arginyl-tRNA(Arg) [cytosol] + 0.017 L-Seryl-tRNA(Ser) [cytosol] + 0.012 L-Threonyl-tRNA(Thr) [cytosol] + 0.02 L-Valyl-tRNA(Val) [cytosol] + 0.007 L-Tryptophanyl-tRNA(Trp) [cytosol] + 0.006 L-Tyrosyl-tRNA(Tyr) [cytosol] + 0.238 ATP [cytosol] => 0.008 TRNA(Met) [cytosol] + 0.001 L-Methionine [cytosol] + 0.001 Formate [cytosol] + 0.477 GDP [cytosol] + 0.715 Phosphate [cytosol] + 0.954 H+ [cytosol] + 0.027 TRNA(Ala) [cytosol] + 0.002 TRNA(Cys) [cytosol] + 0.006 TRNA(Asp) [cytosol] + 0.007 TRNA (Glu) [cytosol] + 0.014 TRNA(Phe) [cytosol] + 0.015 TRNA(Gly) [cytosol] + 0.001 TRNA(His) [cytosol] + 0.016 TRNA(Ile) [cytosol] + 0.006 TRNA(Lys) [cytosol] + 0.038 TRNA(Leu) [cytosol] + 0.005 TRNA Asn C10H17O10PR2 [cytosol] + 0.01 TRNA(Pro) [cytosol] + 0.011 TRNA(Gln) [cytosol] + 0.011 TRNA(Arg) [cytosol] + 0.017 TRNA(Ser) [cytosol] + 0.012 TRNA(Thr) [cytosol] + 0.02 TRNA(Val) [cytosol] + 0.007 TRNA(Trp) [cytosol] + 0.006 TRNA(Tyr) [cytosol] + 0.238 capacity pm_translation [cytosol] + 0.238 ADP [cytosol] + 0.0238 capacity pm_folding [cytosol] + macromolecule b0862 (P0AE34) [inner membrane]. production reaction for b0862 (µmol), no gene assigned.
- 0.001 N-Formylmethionyl-tRNA [cytosol] + 0.487 GTP [cytosol] + 1.704 H2O [cytosol] + 0.022 L-Alanyl-tRNA(Ala) [cytosol] + 0.002 L-Cysteinyl-tRNA(Cys) [cytosol] + 0.018 L-Aspartyl-tRNA(Asp) [cytosol] + 0.012 L-Glutamyl-tRNA(Glu) [cytosol] + 0.013 L-Phenylalanyl-tRNA(Phe) [cytosol] + 0.017 Glycyl-tRNA(Gly) [cytosol] + 0.002 L-Histidyl-tRNA(His) [cytosol] + 0.013 L-Isoleucyl-tRNA(Ile) [cytosol] + 0.022 L-Lysine-tRNA (Lys) [cytosol] + 0.018 L-Leucyl-tRNA(Leu) [cytosol] + 0.004 L-Methionyl-tRNA (Met) [cytosol] + 0.011 L-Asparaginyl-tRNA(Asn) [cytosol] + 0.008 L-Prolyl-tRNA(Pro) [cytosol] + 0.015 L-Glutaminyl-tRNA(Gln) [cytosol] + 0.006 L-Arginyl-tRNA(Arg) [cytosol] + 0.01 L-Seryl-tRNA(Ser) [cytosol] + 0.021 L-Threonyl-tRNA(Thr) [cytosol] + 0.018 L-Valyl-tRNA(Val) [cytosol] + 0.002 L-Tryptophanyl-tRNA(Trp) [cytosol] + 0.009 L-Tyrosyl-tRNA(Tyr) [cytosol] + 1.215 ATP [cytosol] => 0.005 TRNA(Met) [cytosol] + 0.001 L-Methionine [cytosol] + 0.001 Formate [cytosol] + 0.487 GDP [cytosol] + 1.702 Phosphate [cytosol] + 1.946 H+ [cytosol] + 0.022 TRNA(Ala) [cytosol] + 0.002 TRNA(Cys) [cytosol] + 0.018 TRNA(Asp) [cytosol] + 0.012 TRNA (Glu) [cytosol] + 0.013 TRNA(Phe) [cytosol] + 0.017 TRNA(Gly) [cytosol] + 0.002 TRNA(His) [cytosol] + 0.013 TRNA(Ile) [cytosol] + 0.022 TRNA(Lys) [cytosol] + 0.018 TRNA(Leu) [cytosol] + 0.011 TRNA Asn C10H17O10PR2 [cytosol] + 0.008 TRNA(Pro) [cytosol] + 0.015 TRNA(Gln) [cytosol] + 0.006 TRNA(Arg) [cytosol] + 0.01 TRNA(Ser) [cytosol] + 0.021 TRNA(Thr) [cytosol] + 0.018 TRNA(Val) [cytosol] + 0.002 TRNA(Trp) [cytosol] + 0.009 TRNA(Tyr) [cytosol] + 0.243 capacity pm_translation [cytosol] + 1.215 ADP [cytosol] + 0.0243 capacity pm_folding [cytosol] + 0.243 capacity pm_secretion [cytosol] + macromolecule b0863 (P30859) [inner membrane]. production reaction for b0863 (µmol), no gene assigned.
- 0.001 N-Formylmethionyl-tRNA [cytosol] + 0.485 GTP [cytosol] + 0.729 H2O [cytosol] + 0.02 L-Alanyl-tRNA(Ala) [cytosol] + 0.004 L-Cysteinyl-tRNA(Cys) [cytosol] + 0.01 L-Aspartyl-tRNA(Asp) [cytosol] + 0.016 L-Glutamyl-tRNA(Glu) [cytosol] + 0.008 L-Phenylalanyl-tRNA(Phe) [cytosol] + 0.014 Glycyl-tRNA(Gly) [cytosol] + 0.007 L-Histidyl-tRNA(His) [cytosol] + 0.014 L-Isoleucyl-tRNA(Ile) [cytosol] + 0.008 L-Lysine-tRNA (Lys) [cytosol] + 0.031 L-Leucyl-tRNA(Leu) [cytosol] + 0.006 L-Methionyl-tRNA (Met) [cytosol] + 0.011 L-Asparaginyl-tRNA(Asn) [cytosol] + 0.012 L-Prolyl-tRNA(Pro) [cytosol] + 0.016 L-Glutaminyl-tRNA(Gln) [cytosol] + 0.015 L-Arginyl-tRNA(Arg) [cytosol] + 0.013 L-Seryl-tRNA(Ser) [cytosol] + 0.014 L-Threonyl-tRNA(Thr) [cytosol] + 0.016 L-Valyl-tRNA(Val) [cytosol] + 0.001 L-Tryptophanyl-tRNA(Trp) [cytosol] + 0.006 L-Tyrosyl-tRNA(Tyr) [cytosol] + 0.242 ATP [cytosol] => 0.007 TRNA(Met) [cytosol] + 0.001 L-Methionine [cytosol] + 0.001 Formate [cytosol] + 0.485 GDP [cytosol] + 0.727 Phosphate [cytosol] + 0.97 H+ [cytosol] + 0.02 TRNA(Ala) [cytosol] + 0.004 TRNA(Cys) [cytosol] + 0.01 TRNA(Asp) [cytosol] + 0.016 TRNA (Glu) [cytosol] + 0.008 TRNA(Phe) [cytosol] + 0.014 TRNA(Gly) [cytosol] + 0.007 TRNA(His) [cytosol] + 0.014 TRNA(Ile) [cytosol] + 0.008 TRNA(Lys) [cytosol] + 0.031 TRNA(Leu) [cytosol] + 0.011 TRNA Asn C10H17O10PR2 [cytosol] + 0.012 TRNA(Pro) [cytosol] + 0.016 TRNA(Gln) [cytosol] + 0.015 TRNA(Arg) [cytosol] + 0.013 TRNA(Ser) [cytosol] + 0.014 TRNA(Thr) [cytosol] + 0.016 TRNA(Val) [cytosol] + 0.001 TRNA(Trp) [cytosol] + 0.006 TRNA(Tyr) [cytosol] + 0.242 capacity pm_translation [cytosol] + 0.242 ADP [cytosol] + 0.0242 capacity pm_folding [cytosol] + macromolecule b0864 (P0AAF6) [inner membrane]. production reaction for b0864 (µmol), no gene assigned.
- 0.001 N-Formylmethionyl-tRNA [cytosol] + 0.553 GTP [cytosol] + 1.935 H2O [cytosol] + 0.037 L-Alanyl-tRNA(Ala) [cytosol] + 0.001 L-Cysteinyl-tRNA(Cys) [cytosol] + 0.016 L-Aspartyl-tRNA(Asp) [cytosol] + 0.015 L-Glutamyl-tRNA(Glu) [cytosol] + 0.009 L-Phenylalanyl-tRNA(Phe) [cytosol] + 0.017 Glycyl-tRNA(Gly) [cytosol] + 0.007 L-Histidyl-tRNA(His) [cytosol] + 0.016 L-Isoleucyl-tRNA(Ile) [cytosol] + 0.012 L-Lysine-tRNA (Lys) [cytosol] + 0.025 L-Leucyl-tRNA(Leu) [cytosol] + 0.004 L-Methionyl-tRNA (Met) [cytosol] + 0.006 L-Asparaginyl-tRNA(Asn) [cytosol] + 0.02 L-Prolyl-tRNA(Pro) [cytosol] + 0.019 L-Glutaminyl-tRNA(Gln) [cytosol] + 0.019 L-Arginyl-tRNA(Arg) [cytosol] + 0.008 L-Seryl-tRNA(Ser) [cytosol] + 0.011 L-Threonyl-tRNA(Thr) [cytosol] + 0.015 L-Valyl-tRNA(Val) [cytosol] + 0.007 L-Tryptophanyl-tRNA(Trp) [cytosol] + 0.012 L-Tyrosyl-tRNA(Tyr) [cytosol] + 0.001 Zinc [cytosol] + 1.38 ATP [cytosol] => 0.005 TRNA(Met) [cytosol] + 0.001 L-Methionine [cytosol] + 0.001 Formate [cytosol] + 0.553 GDP [cytosol] + 1.933 Phosphate [cytosol] + 2.21 H+ [cytosol] + 0.037 TRNA(Ala) [cytosol] + 0.001 TRNA(Cys) [cytosol] + 0.016 TRNA(Asp) [cytosol] + 0.015 TRNA (Glu) [cytosol] + 0.009 TRNA(Phe) [cytosol] + 0.017 TRNA(Gly) [cytosol] + 0.007 TRNA(His) [cytosol] + 0.016 TRNA(Ile) [cytosol] + 0.012 TRNA(Lys) [cytosol] + 0.025 TRNA(Leu) [cytosol] + 0.006 TRNA Asn C10H17O10PR2 [cytosol] + 0.02 TRNA(Pro) [cytosol] + 0.019 TRNA(Gln) [cytosol] + 0.019 TRNA(Arg) [cytosol] + 0.008 TRNA(Ser) [cytosol] + 0.011 TRNA(Thr) [cytosol] + 0.015 TRNA(Val) [cytosol] + 0.007 TRNA(Trp) [cytosol] + 0.012 TRNA(Tyr) [cytosol] + 0.276 capacity pm_translation [cytosol] + 1.38 ADP [cytosol] + 0.0276 capacity pm_folding [cytosol] + 0.276 capacity pm_secretion [cytosol] + macromolecule b0867 (P75820) [periplasm]. production reaction for b0867 (µmol), no gene assigned.
- macromolecule b0867 (P75820) [periplasm] + 20.3069 fwd efficiency AGM4PApp_iso1_enzyme [cytosol] => 0.276 compartment density for p [periplasm] + 0.276 compartment density for cell [cell]. AGM4PApp_iso1_enzyme concentration (µmol), encoded by amiD.
- macromolecule b0867 (P75820) [periplasm] + 20.3069 fwd efficiency AGM3PApp_iso1_enzyme [cytosol] => 0.276 compartment density for p [periplasm] + 0.276 compartment density for cell [cell]. AGM3PApp_iso1_enzyme concentration (µmol), encoded by amiD.
- 0.001 N-Formylmethionyl-tRNA + 0.667 GTP + 1.002 H2O + 0.047 L-Alanyl-tRNA(Ala) + 0.004 L-Cysteinyl-tRNA(Cys) + 0.02 L-Aspartyl-tRNA(Asp) + 0.022 L-Glutamyl-tRNA(Glu) + 0.008 L-Phenylalanyl-tRNA(Phe) + 0.025 Glycyl-tRNA(Gly) + 0.008 L-Histidyl-tRNA(His) + 0.016 L-Isoleucyl-tRNA(Ile) + 0.013 L-Lysine-tRNA (Lys) + 0.035 L-Leucyl-tRNA(Leu) + 0.011 L-Methionyl-tRNA (Met) + 0.015 L-Asparaginyl-tRNA(Asn) + 0.011 L-Prolyl-tRNA(Pro) + 0.011 L-Glutaminyl-tRNA(Gln) + 0.023 L-Arginyl-tRNA(Arg) + 0.012 L-Seryl-tRNA(Ser) + 0.015 L-Threonyl-tRNA(Thr) + 0.023 L-Valyl-tRNA(Val) + 0.004 L-Tryptophanyl-tRNA(Trp) + 0.01 L-Tyrosyl-tRNA(Tyr) + 0.001 Pyridoxal 5'-phosphate + 0.333 ATP => 0.012 TRNA(Met) + 0.001 L-Methionine + 0.001 Formate + 0.667 GDP + Phosphate + 1.334 H+ + 0.047 TRNA(Ala) + 0.004 TRNA(Cys) + 0.02 TRNA(Asp) + 0.022 TRNA (Glu) + 0.008 TRNA(Phe) + 0.025 TRNA(Gly) + 0.008 TRNA(His) + 0.016 TRNA(Ile) + 0.013 TRNA(Lys) + 0.035 TRNA(Leu) + 0.015 TRNA Asn C10H17O10PR2 + 0.011 TRNA(Pro) + 0.011 TRNA(Gln) + 0.023 TRNA(Arg) + 0.012 TRNA(Ser) + 0.015 TRNA(Thr) + 0.023 TRNA(Val) + 0.004 TRNA(Trp) + 0.01 TRNA(Tyr) + 0.333 capacity pm_translation + 0.333 ADP + 0.0333 capacity pm_folding + macromolecule b0870 (P75823) in the cytosol. production reaction for b0870 (µmol), no gene assigned.
- 4 macromolecule b0870 (P75823) [cytosol] + 145.031 fwd efficiency ALATA_D2_iso1_enzyme [cytosol] => 1.332 compartment density for c [cytosol] + 1.332 compartment density for cell [cell]. ALATA_D2_iso1_enzyme concentration (µmol), encoded by ltaE.
- 4 macromolecule b0870 (P75823) [cytosol] + 97.321 fwd efficiency THRA2_iso1_enzyme [cytosol] => 1.332 compartment density for c [cytosol] + 1.332 compartment density for cell [cell]. THRA2_iso1_enzyme concentration (µmol), encoded by ltaE.
- 4 macromolecule b0870 (P75823) [cytosol] + 180.956 fwd efficiency THRA_iso1_enzyme [cytosol] => 1.332 compartment density for c [cytosol] + 1.332 compartment density for cell [cell]. THRA_iso1_enzyme concentration (µmol), encoded by ltaE.
- 4 macromolecule b0870 (P75823) [cytosol] + 149.72 fwd efficiency ALATA_L2_iso1_enzyme [cytosol] => 1.332 compartment density for c [cytosol] + 1.332 compartment density for cell [cell]. ALATA_L2_iso1_enzyme concentration (µmol), encoded by ltaE.
- 4 macromolecule b0870 (P75823) [cytosol] + 93.0758 fwd efficiency 4HTHRA_enzyme [cytosol] + 0.0930758 rev efficiency 4HTHRA_enzyme [cytosol] => 1.332 compartment density for c [cytosol] + 1.332 compartment density for cell [cell]. 4HTHRA_enzyme concentration (µmol), encoded by ltaE.
- 0.001 N-Formylmethionyl-tRNA + 1.145 GTP + 1.719 H2O + 0.066 L-Alanyl-tRNA(Ala) + 0.01 L-Cysteinyl-tRNA(Cys) + 0.028 L-Aspartyl-tRNA(Asp) + 0.038 L-Glutamyl-tRNA(Glu) + 0.02 L-Phenylalanyl-tRNA(Phe) + 0.048 Glycyl-tRNA(Gly) + 0.018 L-Histidyl-tRNA(His) + 0.032 L-Isoleucyl-tRNA(Ile) + 0.029 L-Lysine-tRNA (Lys) + 0.055 L-Leucyl-tRNA(Leu) + 0.02 L-Methionyl-tRNA (Met) + 0.017 L-Asparaginyl-tRNA(Asn) + 0.027 L-Prolyl-tRNA(Pro) + 0.02 L-Glutaminyl-tRNA(Gln) + 0.025 L-Arginyl-tRNA(Arg) + 0.033 L-Seryl-tRNA(Ser) + 0.023 L-Threonyl-tRNA(Thr) + 0.044 L-Valyl-tRNA(Val) + 0.005 L-Tryptophanyl-tRNA(Trp) + 0.014 L-Tyrosyl-tRNA(Tyr) + 0.001 FAD + 0.001 Magnesium + 0.001 Thiamine diphosphate + 0.572 ATP => 0.021 TRNA(Met) + 0.001 L-Methionine + 0.001 Formate + 1.145 GDP + 1.717 Phosphate + 2.29 H+ + 0.066 TRNA(Ala) + 0.01 TRNA(Cys) + 0.028 TRNA(Asp) + 0.038 TRNA (Glu) + 0.02 TRNA(Phe) + 0.048 TRNA(Gly) + 0.018 TRNA(His) + 0.032 TRNA(Ile) + 0.029 TRNA(Lys) + 0.055 TRNA(Leu) + 0.017 TRNA Asn C10H17O10PR2 + 0.027 TRNA(Pro) + 0.02 TRNA(Gln) + 0.025 TRNA(Arg) + 0.033 TRNA(Ser) + 0.023 TRNA(Thr) + 0.044 TRNA(Val) + 0.005 TRNA(Trp) + 0.014 TRNA(Tyr) + 0.572 capacity pm_translation + 0.572 ADP + 0.0572 capacity pm_folding + macromolecule b0871 (P07003) in the cytosol. production reaction for b0871 (µmol), no gene assigned.
- 4 macromolecule b0871 (P07003) [cytosol] + 64.8806 fwd efficiency POX_enzyme [cytosol] => 2.288 compartment density for c [cytosol] + 2.288 compartment density for cell [cell]. POX_enzyme concentration (µmol), encoded by poxB.
- 0.001 N-Formylmethionyl-tRNA [cytosol] + 0.599 GTP [cytosol] + 0.9 H2O [cytosol] + 0.029 L-Alanyl-tRNA(Ala) [cytosol] + 0.003 L-Cysteinyl-tRNA(Cys) [cytosol] + 0.005 L-Aspartyl-tRNA(Asp) [cytosol] + 0.007 L-Glutamyl-tRNA(Glu) [cytosol] + 0.016 L-Phenylalanyl-tRNA(Phe) [cytosol] + 0.024 Glycyl-tRNA(Gly) [cytosol] + 0.005 L-Histidyl-tRNA(His) [cytosol] + 0.032 L-Isoleucyl-tRNA(Ile) [cytosol] + 0.004 L-Lysine-tRNA (Lys) [cytosol] + 0.058 L-Leucyl-tRNA(Leu) [cytosol] + 0.011 L-Methionyl-tRNA (Met) [cytosol] + 0.011 L-Asparaginyl-tRNA(Asn) [cytosol] + 0.01 L-Prolyl-tRNA(Pro) [cytosol] + 0.009 L-Glutaminyl-tRNA(Gln) [cytosol] + 0.012 L-Arginyl-tRNA(Arg) [cytosol] + 0.022 L-Seryl-tRNA(Ser) [cytosol] + 0.01 L-Threonyl-tRNA(Thr) [cytosol] + 0.022 L-Valyl-tRNA(Val) [cytosol] + 0.004 L-Tryptophanyl-tRNA(Trp) [cytosol] + 0.005 L-Tyrosyl-tRNA(Tyr) [cytosol] + 0.299 ATP [cytosol] => 0.012 TRNA(Met) [cytosol] + 0.001 L-Methionine [cytosol] + 0.001 Formate [cytosol] + 0.599 GDP [cytosol] + 0.898 Phosphate [cytosol] + 1.198 H+ [cytosol] + 0.029 TRNA(Ala) [cytosol] + 0.003 TRNA(Cys) [cytosol] + 0.005 TRNA(Asp) [cytosol] + 0.007 TRNA (Glu) [cytosol] + 0.016 TRNA(Phe) [cytosol] + 0.024 TRNA(Gly) [cytosol] + 0.005 TRNA(His) [cytosol] + 0.032 TRNA(Ile) [cytosol] + 0.004 TRNA(Lys) [cytosol] + 0.058 TRNA(Leu) [cytosol] + 0.011 TRNA Asn C10H17O10PR2 [cytosol] + 0.01 TRNA(Pro) [cytosol] + 0.009 TRNA(Gln) [cytosol] + 0.012 TRNA(Arg) [cytosol] + 0.022 TRNA(Ser) [cytosol] + 0.01 TRNA(Thr) [cytosol] + 0.022 TRNA(Val) [cytosol] + 0.004 TRNA(Trp) [cytosol] + 0.005 TRNA(Tyr) [cytosol] + 0.299 capacity pm_translation [cytosol] + 0.299 ADP [cytosol] + 0.0299 capacity pm_folding [cytosol] + macromolecule b0874 (P75826) [inner membrane]. production reaction for b0874 (µmol), no gene assigned.